One subsystem of metaCycRxns (SysBioChalmers/RAVEN), a genome-scale metabolic model of an organism or community that the file does not name: 16 reactions.

reaction | equation | compartment | EC | gene rule | PMID
acyl-coa thiolase (c18:1(c9)) | cis-octadec-9-enoyl-coa + H2O => CoA + Oleate + H+ | several | 3.1.2.2 | - | -
RXN-16400 | Oleate + O2 + Red-NADPH-Hemoprotein-Reductases => (9Z)-18-hydroxyoctadec-9-enoate + Flavin + H2O | several | 1.14.14.80 | - | -
RXN-1064 | (9Z)-18-hydroxyoctadec-9-enoate + A-LIPID-HYDROPEROXIDE => 18,9(10)-HEpSTA(1-) + Alcohol | several | 1.11.2.3 | - | -
9,10-epoxy-18-hydroxystearate hydrolase | 18,9(10)-HEpSTA(1-) + H2O => 9,10,18-Trihydroxystearate | several | - | - | -
RXN-2121 | (9Z)-18-hydroxyoctadec-9-enoate + NADP => 18-Oxooleate + NADPH + H+ | several | - | - | -
RXN-2122 | 18-Oxooleate + NADP + H2O => NADPH + 1,18-9Z-octadecenedioic acid + 2 H+ | several | - | - | -
RXN-9804 | A-LIPID-HYDROPEROXIDE + Oleate => 8-(3-octyloxiran-2-yl)octanoate + Alcohol | several | 1.11.2.3 | - | -
9,10-epoxystearate hydrolase | 8-(3-octyloxiran-2-yl)octanoate + H2O => 9,10-Dihydroxystearic acid | several | - | - | -
9,10-dihydroxystearate,NADPH:oxygen oxidoreductase (18-hydroxylating) | 9,10-Dihydroxystearic acid + O2 + Red-NADPH-Hemoprotein-Reductases => 9,10,18-Trihydroxystearate + Flavin + H2O | several | 1.14.14.80 | - | -
RXN-9805 | 8-(3-octyloxiran-2-yl)octanoate + O2 + Red-NADPH-Hemoprotein-Reductases => 18,9(10)-HEpSTA(1-) + Flavin + H2O | several | 1.14.14.80 | - | -
Palmitoyl-CoA hydrolase | Palmitoyl-CoA + H2O => CoA + Palmitate + H+ | several | 3.1.2.2 | - | -
RXN-16398 | O2 + Palmitate + Red-NADPH-Hemoprotein-Reductases => 16-Hydroxypalmitate + Flavin + H2O | several | 1.14.14.80 | - | -
RXN-16389 | 16-Hydroxypalmitate + ATP + CoA => AMP + 16-hydroxy-hexadecanoyl-CoA + PPi | several | 6.2.1.3 | - | -
16-hydroxypalmitate,NADPH:oxygen oxidoreductase (10-hydroxylating) | 16-hydroxy-hexadecanoyl-CoA + NADPH + O2 + H+ => 10,16-dihydroxypalmitoyl-CoA + NADP + H2O | several | - | - | -
RXN-9802 | 16-Hydroxypalmitate + NADP => 16-Oxo-palmitate + NADPH + H+ | several | - | - | -
RXN-9803 | 16-Oxo-palmitate + NADP + H2O => 1,16-hexadecanedioate + NADPH + 2 H+ | several | - | - | -

Subsystem: cutin biosynthesis